One subsystem of Path2Models BMID000000142049, a genome-scale metabolic model of Streptococcus equi subsp. zooepidemicus (strain MGCS10565): 11 reactions and 6 genes.
The model assigns no subsystems; reactions are grouped by the KEGG pathway of their KEGG reaction, so a group may be only a fragment of its pathway. Arrows are two-way because the pipeline did not curate directions.

1. Nicotinate D-ribonucleoside:orthophosphate ribosyltransferase, EC 2.4.2.1
   H(+) + nicotinate + alpha-D-ribose 1-phosphate(2-) <=> beta-D-ribosylnicotinate + phosphate  (intracellular)
   Genes: Sez_1163

2. Nicotinate D-ribonucleotide phosphohydrolase, EC 3.1.3.5
   nicotinate beta-D-ribonucleotide + H2O <=> beta-D-ribosylnicotinate + phosphate  (intracellular)
   Genes: Sez_1088

3. Nicotinate D-ribonucleotide:diphosphate phosphoribosyltransferase, EC 2.4.2.11
   H(+) + nicotinate + 5-phosphoribosyl diphosphate <=> diphosphate(3-) + nicotinate beta-D-ribonucleotide  (intracellular)
   Genes: Sez_1574

4. ATP:nicotinamide-nucleotide adenylyltransferase, EC 2.7.7.1, 2.7.7.18
   H(+) + nicotinate beta-D-ribonucleotide + ATP <=> diphosphate(3-) + deamido-NAD(2-)  (intracellular)
   Genes: Sez_1687

5. deamido-NAD+:ammonia ligase (AMP-forming), EC 6.3.1.5, 6.3.5.1
   H(+) + diphosphate(3-) + AMP + NAD(+) <=> NH4(+) + ATP + deamido-NAD(2-)  (intracellular)
   Genes: Sez_1573

6. Deamido-NAD+:L-glutamine amido-ligase (AMP-forming), EC 6.3.1.5, 6.3.5.1
   H2O + ATP + deamido-NAD(2-) + L-glutamine zwitterion <=> H(+) + diphosphate(3-) + AMP + NAD(+) + L-glutamate  (intracellular)
   Genes: Sez_1573

7. ATP:nicotinamide-nucleotide adenylyltransferase, EC 2.7.7.1, 2.7.7.18
   H(+) + ATP + beta-nicotinamide D-ribonucleotide <=> diphosphate(3-) + NAD(+)  (intracellular)
   Genes: Sez_1687

8. ATP:NAD+ 2'-phosphotransferase, EC 2.7.1.23
   H(+) + NADP(+) + ADP <=> ATP + NAD(+)  (intracellular)
   Genes: Sez_1044

9. NADPH:NAD+ oxidoreductase, EC 1.6.1.1, 1.6.1.2
   NADPH + NAD(+) <=> NADH(2-) + NADP(+)  (intracellular)
   Genes: Sez_1044

10. Nicotinamide ribonucleotide phosphohydrolase, EC 3.1.3.5
   H2O + beta-nicotinamide D-ribonucleotide <=> beta-nicotinamide D-riboside + phosphate  (intracellular)
   Genes: Sez_1088

11. N-Ribosylnicotinamide:orthophosphate ribosyltransferase, EC 2.4.2.1
   H(+) + nicotinamide + alpha-D-ribose 1-phosphate(2-) <=> beta-nicotinamide D-riboside + phosphate  (intracellular)
   Genes: Sez_1163

Genes: Sez_1088, Sez_1163, Sez_1687, Sez_1573, Sez_1574, Sez_1044

Subsystem: Nicotinate and nicotinamide metabolism